One subsystem of EMBL GEMs Risungbinella massiliensis GD1, a genome-scale metabolic model of Risungbinella massiliensis GD1: 81 reactions and 40 genes.
The model file names no subsystems; reactions are grouped by the subsystem or pathway that their identifiers have in BiGG, VMH, KEGG or MetaCyc, so a group may be only a fragment of its pathway.

1. Adenylate kinase, EC 2.7.4.3
   AMP + ATP ⇌ 2 ADP  (cytosol)
   Genes: WP_044641899.1

2. ATP amine hydrolysis (spontaneous), EC 3.5.4.18
   ATP + H+ + H2O → ITP + Ammonium  (cytosol)
   Genes: none (spontaneous)

3. Nucleoside-triphosphatase (ITP), EC 3.6.1.5
   H2O + ITP → H+ + IDP + Phosphate  (cytosol)
   Genes: WP_044640922.1 or WP_044642549.1

4. Nucleoside triphosphate pyrophosphorylase (itp), EC 3.6.1.8
   H2O + ITP → H+ + IMP + Diphosphate  (cytosol)
   Genes: WP_044641827.1

5. Cytidylate kinase (CMP), EC 2.7.4.25
   ATP + CMP ⇌ ADP + CDP  (cytosol)
   Genes: WP_044640258.1

6. Nucleoside-diphosphate kinase (ATP:CDP), EC 2.7.4.6
   ATP + CDP ⇌ ADP + CTP  (cytosol)
   Genes: WP_044640238.1

7. Nucleoside-triphosphatase (CTP), EC 3.6.1.5
   CTP + H2O → CDP + H+ + Phosphate  (cytosol)
   Genes: WP_044642549.1

8. Ribonucleoside-diphosphate reductase (CDP), EC 1.17.4.1
   CDP + Reduced thioredoxin → DCDP + H2O + Oxidized thioredoxin  (cytosol)
   Genes: WP_044641593.1 or WP_044642006.1 or (WP_044642828.1 and WP_082050636.1)

9. Cytidylate kinase (dCMP), EC 2.7.4.25
   ATP + DCMP ⇌ ADP + DCDP  (cytosol)
   Genes: WP_044640258.1

10. Nucleoside-diphosphate kinase (ATP:dCDP), EC 2.7.4.6
   ATP + DCDP ⇌ ADP + DCTP  (cytosol)
   Genes: WP_044640238.1

11. DCTP deaminase, EC 3.5.4.13
   DCTP + H+ + H2O → DUTP + Ammonium  (cytosol)
   Genes: WP_044642325.1

12. DUTP diphosphatase, EC 3.6.1.23
   DUTP + H2O → DUMP + H+ + Diphosphate  (cytosol)
   Genes: WP_044642701.1 or WP_052807406.1

13. 5'-nucleotidase (dUMP), EC 3.1.3.89
   DUMP + H2O → Deoxyuridine + Phosphate  (cytosol)
   Genes: WP_044641031.1 or WP_082050613.1

14. Deoxyuridine kinase (ATP:Deoxyuridine), EC 2.7.1.21
   ATP + Deoxyuridine → ADP + DUMP + H+  (cytosol)
   Genes: WP_082050479.1

15. Thymidylate synthase, EC 2.1.1.45
   DUMP + 5,10-Methylenetetrahydrofolate → 7,8-Dihydrofolate + DTMP  (cytosol)
   Genes: WP_044641011.1 or WP_044642030.1

16. DTMP kinase, EC 2.7.4.9
   ATP + DTMP ⇌ ADP + DTDP  (cytosol)
   Genes: WP_082050535.1

17. Nucleoside-diphosphate kinase (ATP:dTDP), EC 2.7.4.6
   ATP + DTDP ⇌ ADP + DTTP  (cytosol)
   Genes: WP_044640238.1

18. Nucleoside triphosphate pyrophosphorylase (dttp), EC 3.6.1.19
   DTTP + H2O → DTMP + H+ + Diphosphate  (cytosol)
   Genes: WP_044641827.1 or WP_052807406.1

19. 5'-nucleotidase (dTMP), EC 3.1.3.89
   DTMP + H2O → Phosphate + Thymidine  (cytosol)
   Genes: WP_044641031.1 or WP_082050613.1

20. Thymidine kinase (ATP:thymidine), EC 2.7.1.21
   ATP + Thymidine → ADP + DTMP + H+  (cytosol)
   Genes: WP_082050479.1

21. Thymidine phosphorylase, EC 2.4.2.4
   Phosphate + Thymidine ⇌ 2-Deoxy-D-ribose 1-phosphate + Thymine  (cytosol)
   Genes: WP_044641571.1

22. Deoxyuridine phosphorylase, EC 2.4.2.4
   Deoxyuridine + Phosphate ⇌ 2-Deoxy-D-ribose 1-phosphate + Uracil  (cytosol)
   Genes: WP_044640316.1 or WP_044641571.1

23. Purine-nucleoside phosphorylase (Deoxyadenosine), EC 2.4.2.1
   Deoxyadenosine + Phosphate ⇌ 2-Deoxy-D-ribose 1-phosphate + Adenine  (cytosol)
   Genes: WP_044640316.1 or WP_044640317.1

24. Purine-nucleoside phosphorylase (Deoxyguanosine), EC 2.4.2.4
   Deoxyguanosine + Phosphate ⇌ 2-Deoxy-D-ribose 1-phosphate + Guanine  (cytosol)
   Genes: WP_044640316.1 or WP_044640317.1

25. Purine-nucleoside phosphorylase (Deoxyinosine), EC 2.4.2.4
   Deoxyinosine + Phosphate ⇌ 2-Deoxy-D-ribose 1-phosphate + Hypoxanthine  (cytosol)
   Genes: WP_044640316.1 or WP_044640317.1

26. Hypoxanthine phosphoribosyltransferase (Hypoxanthine), EC 2.4.2.8
   Hypoxanthine + 5-Phospho-alpha-D-ribose 1-diphosphate → IMP + Diphosphate  (cytosol)
   Genes: WP_044641834.1

27. Purine-nucleoside phosphorylase (Inosine), EC 2.4.2.15
   Inosine + Phosphate ⇌ Hypoxanthine + Alpha-D-Ribose 1-phosphate  (cytosol)
   Genes: WP_044640316.1 or WP_044640317.1

28. Purine-nucleoside phosphorylase (Adenosine), EC 2.4.2.1
   Adenosine + Phosphate ⇌ Adenine + Alpha-D-Ribose 1-phosphate  (cytosol)
   Genes: WP_044640316.1 or WP_044640317.1

29. Adenine deaminase, EC 3.5.4.2
   Adenine + H+ + H2O → Hypoxanthine + Ammonium  (cytosol)
   Genes: WP_044640717.1

30. Adenine phosphoribosyltransferase, EC 2.4.2.8
   Adenine + 5-Phospho-alpha-D-ribose 1-diphosphate → AMP + Diphosphate  (cytosol)
   Genes: WP_044640488.1

31. Purine-nucleoside phosphorylase (Guanosine), EC 2.4.2.15
   Guanosine + Phosphate ⇌ Guanine + Alpha-D-Ribose 1-phosphate  (cytosol)
   Genes: WP_044640316.1 or WP_044640317.1

32. Guanine phosphoribosyltransferase, EC 2.4.2.8
   Guanine + 5-Phospho-alpha-D-ribose 1-diphosphate → GMP + Diphosphate  (cytosol)
   Genes: WP_044640488.1 or WP_044641834.1

33. Guanylate kinase (GMP:ATP), EC 2.7.4.8
   ATP + GMP ⇌ ADP + GDP  (cytosol)
   Genes: WP_044642535.1

34. 5'-nucleotidase (GMP), EC 3.1.3.5
   GMP + H2O → Guanosine + Phosphate  (cytosol)
   Genes: WP_044641031.1

35. Purine-nucleoside phosphorylase (Xanthosine), EC 2.4.2.1
   Phosphate + Xanthosine ⇌ Alpha-D-Ribose 1-phosphate + Xanthine  (cytosol)
   Genes: WP_044640316.1 or WP_044640317.1

36. Pyrimidine-nucleoside phosphorylase (uracil), EC 2.4.2.3
   Phosphate + Uridine ⇌ Alpha-D-Ribose 1-phosphate + Uracil  (cytosol)
   Genes: WP_044640723.1 or WP_044641571.1

37. Uracil phosphoribosyltransferase, EC 2.4.2.9
   5-Phospho-alpha-D-ribose 1-diphosphate + Uracil → Diphosphate + UMP  (cytosol)
   Genes: WP_044641337.1 or WP_044642513.1

38. 5'-nucleotidase (UMP), EC 3.1.3.5
   H2O + UMP → Phosphate + Uridine  (cytosol)
   Genes: WP_044641031.1 or WP_082050613.1

39. Uridine kinase  ATPUridine, EC 2.7.1.48
   ATP + Uridine → ADP + H+ + UMP  (cytosol)
   Genes: WP_044642060.1

40. UMP kinase, EC 2.7.4.4
   ATP + UMP ⇌ ADP + UDP  (cytosol)
   Genes: WP_044640258.1 or WP_044642680.1

41. Uridine kinase (GTP:Uridine), EC 2.7.1.48
   GTP + Uridine → GDP + H+ + UMP  (cytosol)
   Genes: WP_044642060.1

42. Xanthine phosphoribosyltransferase, EC 2.4.2.8
   5-Phospho-alpha-D-ribose 1-diphosphate + Xanthine → Diphosphate + Xanthosine 5'-phosphate  (cytosol)
   Genes: WP_044642802.1

43. 5'-nucleotidase (XMP), EC 3.1.3.5
   H2O + Xanthosine 5'-phosphate → Phosphate + Xanthosine  (cytosol)
   Genes: WP_044641031.1

44. Xanthosine hydrolase, EC 3.2.2.1
   H2O + Xanthosine → D-Ribose + Xanthine  (cytosol)
   Genes: WP_044641212.1

45. Uridylate kinase (dUMP), EC 2.7.4.9
   ATP + DUMP ⇌ ADP + DUDP  (cytosol)
   Genes: WP_044640258.1 or WP_044642680.1 or WP_082050535.1

46. Nucleoside-diphosphate kinase (ATP:dUDP), EC 2.7.4.6
   ATP + DUDP ⇌ ADP + DUTP  (cytosol)
   Genes: WP_044640238.1

47. Nucleoside triphosphate pyrophosphorylase (dctp), EC 3.6.1.65
   DCTP + H2O → DCMP + H+ + Diphosphate  (cytosol)
   Genes: WP_044641827.1 or WP_044642721.1 or WP_052807406.1

48. 5'-nucleotidase (dCMP), EC 3.1.3.89
   DCMP + H2O → Deoxycytidine + Phosphate  (cytosol)
   Genes: WP_044641031.1

49. Deoxycytidine deaminase, EC 3.5.4.5
   Deoxycytidine + H+ + H2O → Deoxyuridine + Ammonium  (cytosol)
   Genes: WP_044642384.1

50. Nucleoside triphosphate pyrophosphorylase (ctp), EC 3.6.1.8
   CTP + H2O → CMP + H+ + Diphosphate  (cytosol)
   Genes: WP_044641827.1 or WP_044642721.1 or WP_052807406.1

51. GTP amine hydrolysis (spontaneous)
   GTP + H+ + H2O → Ammonium + XTP  (cytosol)
   Genes: none (spontaneous)

52. Nucleoside triphosphate pyrophosphorylase (xtp), EC 3.6.1.66
   H2O + XTP → H+ + Diphosphate + Xanthosine 5'-phosphate  (cytosol)
   Genes: WP_082050420.1

53. Inosine hydrolase, EC 3.2.2.8
   H2O + Inosine → Hypoxanthine + D-Ribose  (cytosol)
   Genes: WP_044641212.1

54. Nucleoside-diphosphate kinase (ATP:GDP), EC 2.7.4.6
   ATP + GDP ⇌ ADP + GTP  (cytosol)
   Genes: WP_044640238.1

55. Nucleoside-diphosphate kinase (ATP:UDP), EC 2.7.4.6
   ATP + UDP ⇌ ADP + UTP  (cytosol)
   Genes: WP_044640238.1

56. Nucleoside triphosphate pyrophosphorylase (utp), EC 3.6.1.8
   H2O + UTP → H+ + Diphosphate + UMP  (cytosol)
   Genes: WP_044641827.1

57. Nicotinate-nucleotide adenylyltransferase, EC 2.7.7.18
   ATP + H+ + Nicotinate D-ribonucleotide ⇌ Deamino-NAD+ + Diphosphate  (cytosol)
   Genes: WP_082050590.1

58. 5'-nucleotidase (CMP), EC 3.1.3.91
   CMP + H2O → Cytidine + Phosphate  (cytosol)
   Genes: WP_044641031.1

59. Cytidine deaminase, EC 3.5.4.5
   Cytidine + H+ + H2O → Ammonium + Uridine  (cytosol)
   Genes: WP_044642384.1

60. ATP:cytidine 5'-phosphotransferase, EC 2.7.1.48
   ATP + Cytidine → ADP + CMP + H+  (cytosol)
   Genes: WP_044642060.1

61. Cytidine kinase (GTP), EC 2.7.1.48
   Cytidine + GTP → CMP + GDP + H+  (cytosol)
   Genes: WP_044642060.1

62. 5'-nucleotidase (AMP), EC 3.1.3.5
   AMP + H2O → Adenosine + Phosphate  (cytosol)
   Genes: WP_044641031.1

63. Adenosine kinase, EC 2.7.1.74
   Adenosine + ATP → ADP + AMP + H+  (cytosol)
   Genes: WP_044640149.1

64. Nucleoside-triphosphatase (GTP), EC 3.6.5.6
   GTP + H2O → GDP + H+ + Phosphate  (cytosol)
   Genes: WP_044642549.1

65. Nucleoside triphosphate pyrophosphorylase (gtp), EC 3.6.1.8
   GTP + H2O → GMP + H+ + Diphosphate  (cytosol)
   Genes: WP_044641827.1 or WP_082050347.1

66. Nucleoside triphosphate pyrophosphorylase (atp), EC 3.6.1.8
   ATP + H2O → AMP + H+ + Diphosphate  (cytosol)
   Genes: WP_044641827.1

67. Ribonucleoside-diphosphate reductase (ADP), EC 1.17.4.1
   ADP + Reduced thioredoxin → DADP + H2O + Oxidized thioredoxin  (cytosol)
   Genes: WP_044641593.1 or WP_044642006.1 or (WP_044642828.1 and WP_082050636.1)

68. Deoxyadenylate kinase, EC 2.7.4.3
   ATP + DAMP ⇌ ADP + DADP  (cytosol)
   Genes: WP_044640189.1 or WP_044641899.1

69. Nucleoside-diphosphate kinase (ATP:dADP), EC 2.7.4.6
   ATP + DADP ⇌ ADP + DATP  (cytosol)
   Genes: WP_044640238.1

70. DATP amine hydrolysis (spontaneous)
   DATP + H+ + H2O → DITP + Ammonium  (cytosol)
   Genes: none (spontaneous)

71. Nucleoside-triphosphatase (dITP)
   DITP + H2O → DIDP + H+ + Phosphate  (cytosol)
   Genes: WP_044640922.1

72. Nucleoside triphosphate pyrophosphorylase (ditp), EC 3.6.1.66
   DITP + H2O → DIMP + H+ + Diphosphate  (cytosol)
   Genes: WP_044641827.1 or WP_082050420.1

73. 5'-nucleotidase (dIMP)
   DIMP + H2O → Deoxyinosine + Phosphate  (cytosol)

74. Nucleoside triphosphate pyrophosphorylase (datp), EC 3.6.1.19
   DATP + H2O → DAMP + H+ + Diphosphate  (cytosol)
   Genes: WP_044641827.1

75. 5'-nucleotidase (dAMP), EC 3.1.3.89
   DAMP + H2O → Deoxyadenosine + Phosphate  (cytosol)
   Genes: WP_044641031.1

76. Ribonucleoside-diphosphate reductase (GDP), EC 1.17.4.1
   GDP + Reduced thioredoxin → DGDP + H2O + Oxidized thioredoxin  (cytosol)
   Genes: WP_044641593.1 or WP_044642006.1 or (WP_044642828.1 and WP_082050636.1)

77. Deoxyguanylate kinase (dGMP:ATP), EC 2.7.4.8
   ATP + DGMP ⇌ ADP + DGDP  (cytosol)
   Genes: WP_044642535.1

78. Nucleoside-diphosphate kinase (ATP:dGDP), EC 2.7.4.6
   ATP + DGDP ⇌ ADP + DGTP  (cytosol)
   Genes: WP_044640238.1

79. Nucleoside triphosphate pyrophosphorylase (dgtp), EC 3.6.1.19
   DGTP + H2O → DGMP + H+ + Diphosphate  (cytosol)
   Genes: WP_044641827.1 or WP_082050347.1

80. 5'-nucleotidase (dGMP), EC 3.1.3.89
   DGMP + H2O → Deoxyguanosine + Phosphate  (cytosol)
   Genes: WP_044641031.1

81. Ribonucleoside-diphosphate reductase (UDP), EC 1.17.4.1
   Reduced thioredoxin + UDP → DUDP + H2O + Oxidized thioredoxin  (cytosol)
   Genes: WP_044641593.1 or WP_044642006.1 or (WP_044642828.1 and WP_082050636.1)

Genes: WP_044640717.1, WP_044641899.1, WP_044640149.1, WP_044640488.1, WP_044642384.1, WP_044642060.1, WP_044640258.1, WP_044640189.1, WP_044642325.1, WP_044642535.1, WP_082050535.1, WP_082050479.1, WP_044640316.1, WP_044641571.1, WP_044642701.1, WP_052807406.1, WP_044641834.1, WP_044641212.1, WP_044640238.1, WP_082050590.1, WP_044641031.1, WP_082050613.1, WP_044640922.1, WP_044642549.1, WP_044641827.1, WP_082050347.1, WP_082050420.1, WP_044642721.1, WP_044640317.1, WP_044640723.1, WP_044641593.1, WP_044642006.1, WP_044642828.1, WP_082050636.1, WP_044641011.1, WP_044642030.1, WP_044642680.1, WP_044641337.1, WP_044642513.1, WP_044642802.1

Subsystem: Nucleotide Salvage Pathway